A KEGG organism pathway
Organism: Streptococcus pneumoniae CGSP14 (serotype 14) (Prokaryotes > Bacteria > Bacilli > Streptococcus)
Projected from a reference pathway through KEGG orthologs, so not all of it need apply to this organism.

Reaction sequence 1 (genes listed for only part of it):
1. L-Aspartate => Iminoaspartate. Reaction R00481 or R07410 or R07407. No gene is listed for this step.
2. Iminoaspartate => Quinolinate. Reaction R04292. No gene is listed for this step.
3. Quinolinate => Nicotinate D-ribonucleotide. Nicotinate D-ribonucleotide + Diphosphate + CO2 <=> Quinolinate + 5-Phospho-alpha-D-ribose 1-diphosphate (R03348, EC 2.4.2.19). Catalysed by nicotinate-nucleotide pyrophosphorylase (carboxylating): nadC (SPCG_1983).
4. Nicotinate D-ribonucleotide <=> Deamino-NAD+. ATP + Nicotinate D-ribonucleotide <=> Diphosphate + Deamino-NAD+ (R03005, EC 2.7.7.18). Catalysed by nicotinate-nucleotide adenylyltransferase: nadD (SPCG_1721).
5. Deamino-NAD+ => NAD+. ATP + Deamino-NAD+ + Ammonia <=> AMP + Diphosphate + NAD+ (R00189, EC 6.3.1.5). Catalysed by NAD+ synthase: nadE (SPCG_1407).

Further reactions:
- Nicotinate D-ribonucleotide <=> Nicotinate. Nicotinate D-ribonucleotide + Diphosphate + ADP + Orthophosphate <=> Nicotinate + 5-Phospho-alpha-D-ribose 1-diphosphate + ATP + H2O + H+ (R01724, EC 6.3.4.21). Catalysed by nicotinate phosphoribosyltransferase: SPCG_1408.
- Nicotinate D-ribonucleoside <=> Nicotinate. Nicotinate D-ribonucleoside + Orthophosphate <=> Nicotinate + alpha-D-Ribose 1-phosphate + H+ (R02295, EC 2.4.2.1). Catalysed by purine-nucleoside phosphorylase: pnp (SPCG_0774); purine-nucleoside phosphorylase: deoD (SPCG_0778).
- Nicotinamide D-ribonucleotide <=> NAD+. ATP + Nicotinamide D-ribonucleotide <=> Diphosphate + NAD+ (R00137, EC 2.7.7.18). Catalysed by nicotinate-nucleotide adenylyltransferase: nadD.
- NAD+ => NADP+. ATP + NAD+ <=> ADP + NADP+ (R00104, EC 2.7.1.23). Catalysed by NAD+ kinase: ppnK (SPCG_1181).
- Nicotinamide-beta-riboside <=> Nicotinamide. Nicotinamide-beta-riboside + Orthophosphate <=> Nicotinamide + alpha-D-Ribose 1-phosphate (R02294, EC 2.4.2.1). Catalysed by purine-nucleoside phosphorylase: pnp; purine-nucleoside phosphorylase: deoD.

Name of this pathway: Nicotinate and nicotinamide metabolism - Streptococcus pneumoniae CGSP14 (serotype 14)
KEGG pathway spw00760
Class: Metabolism > Metabolism of cofactors and vitamins
